Alanine and Aspartate Metabolism in an organism or community that the file does not name
Subsystem of Skeletal Muscle ['T3(81448)'] (ACabbia/tissueModels-distance), a genome-scale metabolic model of an organism or community that the file does not name. It holds 9 reactions and 11 genes.
The model file names no subsystems; reactions are grouped by the subsystem or pathway that their identifiers have in BiGG, VMH, KEGG or MetaCyc, so a group may be only a fragment of its pathway.

1. alanine-glyoxylate transaminase (irreversible), mitochondrial, EC 2.6.1.44
   L-alanine + glyoxylate => glycine + pyruvate  (mitochondrion)
   Genes: HGNC:14404 or HGNC:14412

2. alanine-glyoxylate transaminase (irreversible), (peroxisomal), EC 2.6.1.44
   L-alanine + glyoxylate => glycine + pyruvate  (peroxisome)
   Genes: HGNC:341

3. L-asparaginase (mitochondrial), EC 3.5.1.1, 3.5.1.38, 3.5.5.4
   L-asparagine + H2O => L-aspartate(1-) + ammonium  (mitochondrion)
   Genes: HGNC:16448

4. aspartate N-acetyltransferase, mitochondrial, EC 2.3.1.17
   acetyl-CoA(4-) + L-aspartate(1-) => N-acetyl-L-aspartate(2-) + coenzyme A(4-) + H+  (mitochondrion)

5. aspartate transaminase, EC 2.6.1.1
   2-oxoglutarate(2-) + L-aspartate(1-) <=> L-glutamate(1-) + oxaloacetate(2-)  (mitochondrion)
   Genes: HGNC:4433

6. N-Acetyl-L-aspartate amidohydrolase, EC 3.5.1.14, 3.5.1.15
   N-acetyl-L-aspartate(2-) + H2O => acetate + L-aspartate(1-)  (cytoplasm)
   Genes: HGNC:24104 or HGNC:756

7. aspartate transaminase, EC 2.6.1.1
   2-oxoglutarate(2-) + L-aspartate(1-) <=> L-glutamate(1-) + oxaloacetate(2-)  (cytoplasm)
   Genes: HGNC:4432

8. L-alanine transaminase, EC 2.6.1.2
   2-oxoglutarate(2-) + L-alanine <=> L-glutamate(1-) + pyruvate  (cytoplasm)
   Genes: HGNC:18062 or HGNC:4552

9. 2-Oxoglutaramate amidohydrolase Glutamate metabolism EC:3.5.1.3, EC 3.5.1.111
   2-oxoglutaramate + H2O => 2-oxoglutarate(2-) + ammonium  (cytoplasm)
   Genes: HGNC:29878

Genes: HGNC:14404, HGNC:14412, HGNC:341, HGNC:18062, HGNC:4552, HGNC:16448, HGNC:4432, HGNC:4433, HGNC:24104, HGNC:756, HGNC:29878